Cardiolipin Biosynthesis CL(12:0/i-12:0/15:0/19:0) (SMP0267075)

Organism: Mus musculus
Category: Metabolite Pathway / Metabolic

Summary:
Cardiolipin (CL) is an important component of the inner mitochondrial membrane where it constitutes about 20% of the total lipid composition. It is essential for the optimal function of numerous enzymes that are involved in mitochondrial energy metabolism (Wikipedia). Cardiolipin biosynthesis occurs mainly in the mitochondria, but there also exists an alternative synthesis route for CDP-diacylglycerol that takes place in the endoplasmic reticulum. This second route may supplement this pathway. All membrane-localized enzymes are coloured dark green in the image. First, dihydroxyacetone phosphate (or glycerone phosphate) from glycolysis is used by the cytosolic enzyme glycerol-3-phosphate dehydrogenase [NAD(+)] to synthesize sn-glycerol 3-phosphate. Second, the mitochondrial outer membrane enzyme glycerol-3-phosphate acyltransferase esterifies an acyl-group to the sn-1 position of sn-glycerol 3-phosphate to form 1-acyl-sn-glycerol 3-phosphate (lysophosphatidic acid or LPA). Third, the enzyme 1-acyl-sn-glycerol-3-phosphate acyltransferase converts LPA into phosphatidic acid (PA or 1,2-diacyl-sn-glycerol 3-phosphate) by esterifying an acyl-group to the sn-2 position of the glycerol backbone. PA is then transferred to the inner mitochondrial membrane to continue cardiolipin synthesis. Fourth, magnesium-dependent phosphatidate cytidylyltransferase catalyzes the conversion of PA into CDP-diacylglycerol. Fifth, CDP-diacylglycerol--glycerol-3-phosphate 3-phosphatidyltransferase synthesizes phosphatidylglycerophosphate (PGP). Sixth, phosphatidylglycerophosphatase and protein-tyrosine phosphatase dephosphorylates PGP to form phosphatidylglycerol (PG). Last, cardiolipin synthase catalyzes the synthesis of cardiolipin by transferring a phosphatidyl group from a second CDP-diacylglycerol to PG. It requires a divalent metal cation cofactor.

References:
PMID 3027100, PMID 3755721, PMID 3015943, PMID 1721057, PMID 16682971, PMID 16141072